Reactions with no subsystem in an organism or community that the file does not name
Subsystem of SRR9206185.asm1 (Gibbons-Lab/2021_microbiome_course_data), a genome-scale metabolic model of an organism or community that the file does not name. It holds 45 reactions and 34 genes.

- Nicotinamide adenine dinucleotide - reduced + Phenylacetaldehyde <-> Nicotinamide adenine dinucleotide + Phenylethyl alcohol in the cytosol. Aryl alcohol dehydrogenase, encoded by k141_103_116.
- 3'-Phosphoadenylylselenate + Reduced thioredoxin -> 2 H+ + Adenosine 3',5'-bisphosphate + Selenite + Oxidized thioredoxin in the cytosol. Phosphoadenylyl selenate reductase  thioredoxin, encoded by k141_108_45 or k141_117_130.
- 5-amino-1-(5-phospho-D-ribosyl)imidazole + S-Adenosyl-L-methionine -> 4-Amino-2-methyl-5-phosphomethylpyrimidine + Carbon monoxide + 5'-Deoxyadenosine + Formate + H+ + L-Methionine in the cytosol. Phosphomethylpyrimidine synthase, encoded by k141_60_160.
- 4-Amino-2-methyl-5-phosphomethylpyrimidine + ATP -> 2-Methyl-4-amino-5-hydroxymethylpyrimidine diphosphate + ADP + H+ in the cytosol. 4-amino-5-hydroxymethyl-2-methylpyrimidine 5-phosphotransferase (ATP), no gene assigned.
- 0.000223 10-Formyltetrahydrofolate + 0.513689 L-Alanine + 0.000223 S-Adenosyl-L-methionine + 0.295792 L-Arginine + 0.241055 L-Asparagine + 0.241055 L-Aspartate + 54.1248 ATP + 0.005205 Calcium + 0.005205 Chloride + 0.000576 Coenzyme A + 0.0001 Co2+ + 0.133508 CTP + 0.000709 Copper + 0.09158 L-Cysteine + 0.026166 DATP + 0.027017 DCTP + 0.027017 DGTP + 0.026166 DTTP + 0.000223 Flavin adenine dinucleotide oxidized + 0.006715 Fe2+ + 0.007808 Iron (Fe3+) + 0.26316 L-Glutamine + 0.26316 L-Glutamate + 0.612638 Glycine + 0.215096 GTP + 48.6015 H2O + 0.094738 L-Histidine + 0.290529 L-Isoleucine + 0.195193 Potassium + 0.450531 L-Leucine + 0.343161 L-Lysine + 0.153686 L-Methionine + 0.008675 Magnesium + 0.000223 5,10-Methylenetetrahydrofolate + 0.000691 Manganese + 0.0001 Menaquinol 8 + 0.001831 Nicotinamide adenine dinucleotide + 0.000447 Nicotinamide adenine dinucleotide phosphate + 0.185265 L-Phenylalanine + 0.221055 L-Proline + 0.000223 Pyridoxal 5'-phosphate + 0.000223 Riboflavin C17H20N4O6 + 0.215792 L-Serine + 0.004338 Sulfate + 0.000223 5,6,7,8-Tetrahydrofolate + 0.000223 Thiamine diphosphate + 0.253687 L-Threonine + 0.056843 L-Tryptophan + 0.137896 L-Tyrosine + 0.1 Undecaprenyl-diphospho-N-acetylmuramoyl-(N-acetylglucosamine)-L-ala-D-glu-meso-2,6-diaminopimeloyl-D-ala-D-ala + 0.144104 UTP + 0.423162 L-Valine + 0.000341 Zinc -> 53.95 ADP + 53.95 H+ + 53.9457 Phosphate + 0.773903 Diphosphate in the cytosol. Biomass reaction, no gene assigned.
- Chorismate + Ammonia -> Anthranilate + H2O + Pyruvate in the cytosol. Anthranilate synthase (NH3), encoded by k141_23_46 and k141_23_47.
- 2 H+ + Pyruvate + Thiamine diphosphate -> 2-(alpha-Hydroxyethyl)thiamine diphosphate + CO2 in the cytosol. Pyruvate acetaldehydetransferase (decarboxylating), encoded by k141_149_135 and k141_94_42.
- 2-(alpha-Hydroxyethyl)thiamine diphosphate + 2-Oxobutanoate -> (S)-2-Aceto-2-hydroxybutanoate + H+ + Thiamine diphosphate in the cytosol. 2-aceto-2-hydroxybutanoate synthase, encoded by k141_149_135 and k141_94_42.
- 2-(alpha-Hydroxyethyl)thiamine diphosphate <-> Acetaldehyde + Thiamine diphosphate in the cytosol. PDC, no gene assigned.
- 2-(alpha-Hydroxyethyl)thiamine diphosphate + Pyruvate -> (S)-2-Acetolactate + H+ + Thiamine diphosphate in the cytosol. Acetolactate synthase, encoded by k141_149_135 and k141_94_42.
- 2 H+ + Nicotinamide adenine dinucleotide - reduced + Ammonia + Pyruvate -> L-Alanine + H2O + Nicotinamide adenine dinucleotide in the cytosol. L-alanine dehydrogenase, encoded by k141_140_43.
- L-Aspartate + H2O + O2 -> Hydrogen peroxide + H+ + Ammonia + Oxaloacetate in the cytosol. L-aspartate oxidase (deaminating; oxaloacetate), encoded by k141_99_70.
- 2 Hydrogen peroxide -> 2 H2O + O2 in the periplasm. Catalase  periplasm, encoded by k141_127_11.
- ATP + Ammonia + UTP -> ADP + CTP + H+ + Phosphate in the cytosol. CTP synthase (NH3), encoded by k141_73_66.
- N2-Formyl-N1-(5-phospho-D-ribosyl)glycinamide + 2 H+ + 5,6,7,8-Tetrahydrofolate -> N1-(5-Phospho-D-ribosyl)glycinamide + H2O + 5,10-Methenyltetrahydrofolate in the cytosol. FGFT, encoded by k141_156_58 or k141_60_103.
- Flavodoxin (oxidized) - obsolete + H+ + Nicotinamide adenine dinucleotide phosphate - reduced -> Flavodoxin (reduced) - obsolete + Nicotinamide adenine dinucleotide phosphate in the cytosol. Flavodoxin reductase (NADPH) (EC 1.19.1.1), encoded by k141_23_31 or k141_33_31. KEGG R11485; MetaNetX MNXR99598.
- D-Galactose <-> Alpha D galactose in the cytosol. Aldose 1 epimerase, encoded by k141_76_14.
- Alpha D galactose + ATP -> ADP + Alpha-D-Galactose 1-phosphate + H+ in the cytosol. Galactokinase, encoded by k141_76_12.
- ATP + L-Glutamate + Ammonia -> ADP + L-Glutamine + Phosphate in the cytosol. Glutamine synthetase, encoded by k141_151_6 or k141_73_7.
- ATP + L-Glutamate + TRNA (Glu) -> AMP + L-Glutamyl-tRNA(Glu) + Diphosphate in the cytosol. Glutamyl tRNA synthetase, encoded by k141_66_15.
- L-Histidinol + Nicotinamide adenine dinucleotide -> 2 H+ + L-Histidinal + Nicotinamide adenine dinucleotide - reduced in the cytosol. Histidinol dehydrogenase, encoded by k141_108_63.
- H2O + L-Histidinal + Nicotinamide adenine dinucleotide -> H+ + L-Histidine + Nicotinamide adenine dinucleotide - reduced in the cytosol. Histidinal dehydrogenase, encoded by k141_108_63.
- H2O + 4 Porphobilinogen -> 4 H+ + Hydroxymethylbilane + 4 Ammonia in the cytosol. Hydroxymethylbilane synthase, no gene assigned.
- 2-C-methyl-D-erythritol 2,4-cyclodiphosphate + 2 Reduced ferredoxin + H+ -> 2 Oxidized ferredoxin + 1-hydroxy-2-methyl-2-(E)-butenyl 4-diphosphate + H2O in the cytosol. 2C-methyl-D-erythritol 2,4 cyclodiphosphate dehydratase (FRDX), encoded by k141_28_2.
- Hydrogen peroxide + H+ + Nicotinamide adenine dinucleotide - reduced -> 2 H2O + Nicotinamide adenine dinucleotide in the cytosol. NADH peroxidase (EC 1.11.1.1), encoded by k141_115_7 or (k141_130_52 and k141_130_53). Rhea 18509, 18510; KEGG R00090; MetaNetX MNXR101879.
- H+ + Nicotinamide adenine dinucleotide - reduced + O2 -> Hydrogen peroxide + Nicotinamide adenine dinucleotide in the cytosol. NADH oxidase (EC 1.6.3.1, 1.6.3.3), encoded by k141_115_7. Rhea 11264, 11265; KEGG R07171; MetaNetX MNXR102010.
- H+ + O-Succinylbenzoyl-CoA -> 1,4-Dihydroxy-2-naphthoyl-CoA + H2O in the cytosol. Naphthoate synthase a, encoded by k141_141_22.
- 1,4-Dihydroxy-2-naphthoyl-CoA + H2O -> Coenzyme A + 1,4-Dihydroxy-2-naphthoate + H+ in the cytosol. Naphthoate synthase b, no gene assigned.
- Nicotinamide adenine dinucleotide + O-Phospho-4-hydroxy-L-threonine -> 2-Amino-3-oxo-4-phosphonooxybutyrate + H+ + Nicotinamide adenine dinucleotide - reduced in the cytosol. Pyrodoxine-5-phosphate synthase a, encoded by k141_128_98.
- 2-Amino-3-oxo-4-phosphonooxybutyrate + H+ -> 3-Amino-2-oxopropyl phosphate + CO2 in the cytosol. Pyrodoxine-5-phosphate synthase b, no gene assigned.
- 3-Amino-2-oxopropyl phosphate + 1-deoxy-D-xylulose 5-phosphate <-> 2 H2O + H+ + Pyridoxine 5'-phosphate + Phosphate in the cytosol. Pyrodoxine-5-phosphate synthase c, encoded by k141_61_38.
- Farnesyl diphosphate + 4 Isopentenyl diphosphate -> All-trans-Heptaprenyl diphosphate + 4 Diphosphate in the cytosol. Prenyl transferase, encoded by k141_35_6.
- C'-(3-Indolyl)-glycerol 3-phosphate -> Glyceraldehyde 3-phosphate + Indole in the cytosol. Tryptophan synthase, encoded by k141_23_42 and k141_23_48.
- Indole + L-Serine <-> H2O + L-Tryptophan in the cytosol. Tryptophan synthase, encoded by k141_23_42 and k141_23_48.
- Indolepyruvate + L-Phenylalanine <-> Phenylpyruvate + L-Tryptophan in the cytosol. Aromatic amino acid aminotransferase phenylalanine, encoded by k141_49_11.
- 4-Methyl-2-oxopentanoate + L-Phenylalanine <-> L-Leucine + Phenylpyruvate in the cytosol. Aromatic amino acid aminotransferase phenylalanine, encoded by k141_49_11.
- 4-Methyl-2-oxopentanoate + L-Tryptophan <-> Indolepyruvate + L-Leucine in the cytosol. Aromatic amino acid aminotransferase tryptophan, encoded by k141_49_11.
- (S)-3-Methyl-2-oxopentanoate + L-Tryptophan <-> L-Isoleucine + Indolepyruvate in the cytosol. Aromatic amino acid aminotransferase tryptophan, encoded by k141_49_11.
- (S)-3-Methyl-2-oxopentanoate + L-Phenylalanine <-> L-Isoleucine + Phenylpyruvate in the cytosol. Aromatic amino acid aminotransferase phenylalanine, encoded by k141_49_11.
- (S)-3-Methyl-2-oxopentanoate + L-Tyrosine <-> 3-(4-Hydroxyphenyl)pyruvate + L-Isoleucine in the cytosol. Aromatic amino acid aminotransferase tyrosine, encoded by k141_49_11.
- 4-Methyl-2-oxopentanoate + L-Tyrosine <-> 3-(4-Hydroxyphenyl)pyruvate + L-Leucine in the cytosol. Aromatic amino acid aminotransferase tyrosine, encoded by k141_49_11.
- Phenylpyruvate + L-Tyrosine <-> 3-(4-Hydroxyphenyl)pyruvate + L-Phenylalanine in the cytosol. Aromatic amino acid aminotransferase tyrosine, encoded by k141_49_11.
- Indolepyruvate + L-Tyrosine <-> 3-(4-Hydroxyphenyl)pyruvate + L-Tryptophan in the cytosol. Aromatic amino acid aminotransferase tyrosine, encoded by k141_49_11.
- Glyoxylate + 2 H+ + Nicotinamide adenine dinucleotide - reduced + Ammonia -> Glycine + H2O + Nicotinamide adenine dinucleotide in the cytosol. Glycine oxidoreductase (NADH), encoded by k141_140_43.
- Glycine + H2O + O2 -> Glyoxylate + Hydrogen peroxide + H+ + Ammonia in the cytosol. Glycine oxidase, encoded by k141_60_159.

Genes: k141_103_116, k141_149_135, k141_94_42, k141_108_45, k141_117_130, k141_60_160, k141_140_43, k141_23_46, k141_23_47, k141_99_70, k141_127_11, k141_73_66, k141_156_58, k141_60_103, k141_23_31, k141_33_31, k141_76_12, k141_76_14, k141_151_6, k141_73_7, k141_66_15, k141_60_159, k141_108_63, k141_28_2, k141_115_7, k141_130_52, k141_130_53, k141_141_22, k141_128_98, k141_61_38, k141_35_6, k141_23_42, k141_23_48, k141_49_11